Glyoxylate and dicarboxylate metabolism in Veillonella sp HPA0037
Subsystem of AGORA2 Veillonella sp HPA0037, a genome-scale metabolic model of Veillonella sp HPA0037, version 2.01. It holds 4 reactions and 8 genes.

reaction | equation | compartment | EC | gene rule | PMID
Formate Dehydrogenase | Formate + NAD+ -> CO2 + NADH | cytosol | 1.2.1.2 | HMPREF1477_RS07550 | -
lacaldehyde reductase (S-propane-1,2-diol forming) | H+ + (S)-lactaldehyde + NADH <-> (S)-propane-1,2-diol + NAD+ | cytosol | 1.1.1.77 | HMPREF1477_RS06610 | -
Phosphoglycolate Phosphatase | 2-phosphonatoglycolate(3-) + H2O -> glycolate + phosphate | cytosol | 3.1.3.18 | HMPREF1477_RS02140 or HMPREF1477_RS02805 | -
L(+)-tartrate dehydratase | L-tartrate -> H2O + Oxaloacetate | cytosol | 4.2.1.32 | (HMPREF1477_RS07895 or HMPREF1477_RS03530) or (HMPREF1477_RS07890 or HMPREF1477_RS03535) | -